L-leucine degradation V (oxidative Stickland reaction) in an organism or community that the file does not name
Subsystem of R_gnavus (DriesClose/Validation-PaRMMoSaHN), a genome-scale metabolic model of an organism or community that the file does not name. It holds 4 reactions and 4 genes.

- 2-Oxoglutarate + L-Leucine <-> L-Glutamate + 4MOP in the cytosol. L-Leucine:2-oxoglutarate aminotransferase (EC 2.6.1.42), encoded by BPNJPA_04765. KEGG R01090; MetaNetX MNXR96229.
- 2-Oxoglutarate + L-Valine <-> L-Glutamate + 3-Methyl-2-oxobutanoate in the cytosol. L-Valine:2-oxoglutarate aminotransferase (EC 2.6.1.42), encoded by BPNJPA_04765. KEGG R01214; MetaNetX MNXR96230.
- 2-Oxoglutarate + L-Isoleucine <-> L-Glutamate + 3MOP in the cytosol. L-Isoleucine:2-oxoglutarate aminotransferase (EC 2.6.1.42), encoded by BPNJPA_04765. KEGG R02199; MetaNetX MNXR96228.
- CoA + 2-Oxobutyrate + 2 Oxidizedferredoxin -> H+ + CO2 + Propionyl-CoA + 2 Reducedferredoxin in the cytosol. 2-oxobutanoate:ferredoxin 2-oxidoreductase (CoA-propionylating) (EC 1.2.7.1, 1.2.7.2), encoded by BPNJPA_01530 or BPNJPA_04975 or BPNJPA_11495.